1393034.3 (emmamglass/ProbioticsAndWomensHealth): Pyruvate metabolism
Organism: Atopobium deltae
6 reactions and 8 genes.
The model file names no subsystems; reactions are grouped by the subsystem or pathway that their identifiers have in BiGG, VMH, KEGG or MetaCyc, so a group may be only a fragment of its pathway.
Gene identifiers with a prefix, such as olo:ADJ70_08885, appear to be sequence matches in KEGG and can belong to other species.

reaction | equation | compartment | EC | gene rule | PMID
rxn33079_c: Glyoxalase Ii | (R)-S-Lactoylglutathione + H2O ⇌ GSH + D-Lactate + H+ | cytosol | 3.1.2.6 | olo:ADJ70_08885 or ccb:Clocel_2069 | -
rxn34235_c: D-Lactate Dehydrogenase | NAD + D-Lactate ⇌ NADH + Pyruvate + H+ | cytosol | 1.1.1.28 | apv:Apar_1039 | -
rxn20655_c: Ppdk | ATP + Phosphate + Pyruvate → PPi + AMP + Phosphoenolpyruvate + 2 H+ | cytosol | 2.7.9.1 | olo:ADJ70_12835 | -
rxn01667_c: NTP:pyruvate O2-phosphotransferase | NTP + Pyruvate ⇌ NDP + Phosphoenolpyruvate + H+ | cytosol | 2.7.1.40 | apv:Apar_1040 | -
rxn32421_c: Phosphoenolpyruvate Carboxylase | H2O + CO2 + Phosphoenolpyruvate ⇌ Phosphate + Oxaloacetate + H+ | cytosol | 4.1.1.31 | ols:Olsu_1361 | -
rxn34258_c: Pyruvate Formate Lyase | CoA + Pyruvate ⇌ Acetyl-CoA + Formate | cytosol | 2.3.1.54 | apv:Apar_0656 or apv:Apar_0655 | -

Genes: olo:ADJ70_08885, ccb:Clocel_2069, olo:ADJ70_12835, apv:Apar_0656, apv:Apar_0655, apv:Apar_1040, ols:Olsu_1361, apv:Apar_1039